A KEGG organism pathway
Organism: Salmonella enterica subsp. enterica serovar Paratyphi B (Prokaryotes > Bacteria > Enterobacteria > Salmonella)
Genes are placed on KEGG's reference pathway by orthology. The organism may not use every step.

Reactions:
sn-Glycerol 3-phosphate => 1-Acyl-sn-glycerol 3-phosphate. sn-Glycerol 3-phosphate + Acyl-CoA <=> 1-Acyl-sn-glycerol 3-phosphate + CoA (R00851, EC 2.3.1.15). Catalysed by glycerol-3-phosphate O-acyltransferase: SPAB_05218.
1-Acyl-sn-glycerol 3-phosphate => Phosphatidate. Phosphatidate + CoA <=> 1-Acyl-sn-glycerol 3-phosphate + Acyl-CoA (R02241, EC 2.3.1.51). Catalysed by 1-acyl-sn-glycerol-3-phosphate acyltransferase: SPAB_03963.
Glycerol => sn-Glycerol 3-phosphate. ATP + Glycerol <=> ADP + sn-Glycerol 3-phosphate (R00847, EC 2.7.1.30). Catalysed by glycerol kinase: SPAB_05061.
Acyl phosphate + sn-Glycerol 3-phosphate => 1-Acyl-sn-glycerol 3-phosphate. Acyl phosphate + sn-Glycerol 3-phosphate <=> 1-Acyl-sn-glycerol 3-phosphate + Orthophosphate (R12241, EC 2.3.1.275). Catalysed by acyl phosphate:glycerol-3-phosphate acyltransferase: SPAB_04002.
1,2-Diacyl-sn-glycerol => Phosphatidate. ATP + 1,2-Diacyl-sn-glycerol <=> ADP + Phosphatidate (R02240, EC 2.7.1.107). Catalysed by diacylglycerol kinase (ATP): SPAB_05219.
Digalactosyl-diacylglycerol => 1,2-Diacyl-3-beta-D-galactosyl-sn-glycerol. Digalactosyl-diacylglycerol + H2O <=> 1,2-Diacyl-3-beta-D-galactosyl-sn-glycerol + D-Galactose (R04470, EC 3.2.1.22). Catalysed by alpha-galactosidase: SPAB_05300.
Glycerol <=> Glycerone. Glycerol + NAD+ <=> Glycerone + NADH + H+ (R01034, EC 1.1.1.6). Catalysed by glycerol dehydrogenase: SPAB_04384, SPAB_05091.
D-Glycerate => 2-Phospho-D-glycerate. D-Glycerate + ATP <=> 2-Phospho-D-glycerate + ADP (R08572, EC 2.7.1.165). Catalysed by glycerate 2-kinase: SPAB_00457, SPAB_03039, SPAB_03680, SPAB_04053.
Acyl-[acyl-carrier protein] => Acyl phosphate. Acyl-[acyl-carrier protein] + Orthophosphate <=> Acyl phosphate + Acyl-carrier protein (R12240, EC 2.3.1.274). Catalysed by phosphate acyltransferase: SPAB_02331.

Name of this pathway: Glycerolipid metabolism - Salmonella enterica subsp. enterica serovar Paratyphi B
KEGG pathway spq00561
Class: Metabolism > Lipid metabolism
